Glyoxylate and dicarboxylate metabolism in Lachnospiraceae bacterium hRUG904 / Clostridiales bacterium RUG495 / [Clostridium] sp. CAG:127 (metagenomic species pangenome msp_0039)
Subsystem of Gut microbiome atlas model msp_0039, a genome-scale metabolic model of Lachnospiraceae bacterium hRUG904 / Clostridiales bacterium RUG495 / [Clostridium] sp. CAG:127 (metagenomic species pangenome msp_0039). It holds 12 reactions.
The model file names no subsystems; reactions are grouped by the subsystem or pathway that their identifiers have in BiGG, VMH, KEGG or MetaCyc, so a group may be only a fragment of its pathway.

reaction | equation | compartment | EC | gene rule | PMID
10-Formyltetrahydrofolate amidohydrolase | H2O + 10-Formyltetrahydrofolate → Formate + H+ + Tetrahydrofolate | cytosol | 3.5.1.10 | - | -
Formate:NAD+ oxidoreductase | NAD + Formate → NADH + CO2 | cytosol | 1.2.1.2 | - | -
glycine synthase | NAD + Glycine + Tetrahydrofolate ⇌ NADH + CO2 + NH3 + 5-10-Methylenetetrahydrofolate | cytosol | 2.1.2.10 | - | -
2-Phosphoglycolate phosphohydrolase | H2O + 2-Phosphoglycolate → Phosphate + H+ + Glycolate | cytosol | 3.1.3.18 | - | -
(S)-2-Hydroxy-acid:oxygen 2-oxidoreductase | O2 + Glycolate → H2O2 + Glyoxalate | cytosol | 1.1.3.15 | - | -
Glycolate:NADP+ oxidoreductase | NADPH + Glyoxalate + H+ → NADP + Glycolate | cytosol | 1.1.1.79, 1.1.1.26 | - | -
Glycolate:NAD+ oxidoreductase | NADH + Glyoxalate + H+ → NAD + Glycolate | cytosol | 1.1.1.26, 1.1.1.29 | - | -
Hydroxypyruvate ketol-isomerase | Hydroxypyruvate ⇌ Tartronate semialdehyde | cytosol | 5.3.1.22 | - | -
Glycol:NAD+ oxidoreductase | NAD + 1,2-Ethanediol ⇌ NADH + H+ + Glycolaldehyde | cytosol | 1.1.1.77 | - | -
glycolaldehyde:NAD+ oxidoreductase | H2O + NAD + Glycolaldehyde → NADH + 2 H+ + Glycolate | cytosol | 1.2.1.21 | - | -
(R)-3-Hydroxybutanoyl-CoA:NADP+ oxidoreductase | NADPH + H+ + Acetoacetyl-CoA → NADP + (R)-3-Hydroxybutanoyl-CoA | cytosol | 1.1.1.36 | - | -
L-Glutamate:ferredoxin oxidoreductase (transaminating) | 2-Oxoglutarate + L-Glutamine + 2 H+ + 2 Reducedferredoxin → 2 L-Glutamate + 2 Oxidizedferredoxin | cytosol | 1.4.7.1 | - | -